reductive glycine pathway of autotrophic CO2 fixation in an organism or community that the file does not name
Subsystem of Borkfalkia_sp904373255_corn_gapFilled_adapted (ParkinsonLab/Chicken_microbiome), a genome-scale metabolic model of an organism or community that the file does not name. It holds 3 reactions and 1 gene.

1. Acetate:CoA ligase (AMP-forming) (rxn00175_c0), EC 6.2.1.1
   ATP + CoA + Acetate → H+ + AMP + PPi + Acetyl-CoA  (cytosol)
   Genes: k141_161_1887_229

2. ATP:acetate adenylyltransferase (rxn00226_c0), EC 6.2.1.1
   ATP + Acetate → PPi + Acetyl adenylate  (cytosol)
   Genes: k141_161_1887_229

3. acetyl adenylate:CoA acetyltransferase (rxn00176_c0), EC 6.2.1.1
   CoA + Acetyl adenylate → H+ + AMP + Acetyl-CoA  (cytosol)
   Genes: k141_161_1887_229